# Base excision repair - Helicobacter pylori 52
KEGG pathway hpz03410
Organism: Helicobacter pylori 52 (Prokaryotes > Bacteria > Campylobacterota > Helicobacter)
The steps and any description are KEGG's general ones. This genome's genes are matched to them by orthology.
Class: Genetic Information Processing > Replication and repair

Genes:
* exoA (HPKB_1427): exodeoxyribonuclease [K01142; EC 3.1.11.2]
* ligA (HPKB_0729): NAD-dependent DNA ligase LigA [K01972; EC 6.5.1.2]
* HPKB_0150: hypothetical protein [K03575; EC 3.2.2.31]
* HPKB_0054: uracil-DNA glycosylase [K03648; EC 3.2.2.27]
* recJ (HPKB_0351): single-stranded-DNA-specific exonuclease [K07462; EC 3.1.-.-]
* HPKB_0759: endonuclease III [K10773; EC 3.2.2.-, 4.2.99.18]
* HPKB_0694: hypothetical protein [K21929; EC 3.2.2.27]
